Glutamate metabolism in Erysipelatoclostridium nov ERR2221185
Subsystem of AGORA2 Erysipelatoclostridium nov ERR2221185, a genome-scale metabolic model of Erysipelatoclostridium nov ERR2221185, version 2.01. It holds 5 reactions and 8 genes.

1. glutamate racemase (GLUR), EC 5.1.1.3
   D-Glutamate <=> L-glutamate  (cytosol)
   Genes: ERR2221185.contigs.RAST.CDS.738
   MetaNetX MNXR31606

2. Glutamine Synthetase (GLNS), EC 6.3.1.2
   ATP + L-glutamate + Ammonium => ADP + L-glutamine + proton + hydrogenphosphate  (cytosol)
   Genes: ERR2221185.contigs.RAST.CDS.2628
   Rhea 16172; KEGG R00253; MetaNetX MNXR100024

3. glutaminase (GLUN), EC 1.4.1.13, 1.4.7.1, 3.5.1.2, 3.5.1.38, 4.3.3.6, 6.3.4.2, 6.3.5.2, 6.3.5.4, 6.3.5.5
   L-glutamine + Water => L-glutamate + Ammonium  (cytosol)
   Genes: ERR2221185.contigs.RAST.CDS.1121
   Rhea 15892; KEGG R00256; MetaNetX MNXR100030

4. glutamate dehydrogenase (NADP) (GLUDy), EC 1.4.1.4
   L-glutamate + Water + Nicotinamide adenine dinucleotide phosphate <=> 2-Oxoglutarate + proton + Nicotinamide adenine dinucleotide phosphate - reduced + Ammonium  (cytosol)
   Genes: ERR2221185.contigs.RAST.CDS.603
   MetaNetX MNXR82980

5. L-Glutamate:NADP+ oxidoreductase (transaminating) (GLUOX), EC 1.4.1.13
   2 L-glutamate + Nicotinamide adenine dinucleotide phosphate <=> 2-Oxoglutarate + L-glutamine + proton + Nicotinamide adenine dinucleotide phosphate - reduced  (cytosol)
   Genes: (ERR2221185.contigs.RAST.CDS.1533 or ERR2221185.contigs.RAST.CDS.2775 or ERR2221185.contigs.RAST.CDS.2800) and ERR2221185.contigs.RAST.CDS.2774
   MetaNetX MNXR31609

Genes: ERR2221185.contigs.RAST.CDS.2628, ERR2221185.contigs.RAST.CDS.603, ERR2221185.contigs.RAST.CDS.1121, ERR2221185.contigs.RAST.CDS.1533, ERR2221185.contigs.RAST.CDS.2775, ERR2221185.contigs.RAST.CDS.2800, ERR2221185.contigs.RAST.CDS.2774, ERR2221185.contigs.RAST.CDS.738